Microbacterium_sp__Leaf347_SEED_model (roschlec/phdproject): Reactions with no subsystem (part 1 of 3)
Organism: Microbacterium sp. Leaf347
366 reactions and 282 genes.

1. N-Acyl-L-aspartate amidohydrolase (rxn00390_c0), EC 3.5.1.15
   H2O + N-Acyl-L-aspartate <=> L-Aspartate + Carboxylic acid  (cytosol_0)
   Genes: fig|1736347.4.peg.1449

2. aminopeptidase (rxn12637_c0), EC 3.4.13.18
   H2O + gly-asp-L <=> Glycine + L-Aspartate  (cytosol_0)
   Genes: (fig|1736347.4.peg.2381 or fig|1736347.4.peg.1068) or fig|1736347.4.peg.180 or fig|1736347.4.peg.1377 or fig|1736347.4.peg.281

3. Gly-Phe aminopeptidase (rxn12846_c0), EC 3.4.11.2
   H2O + Gly-Phe <=> Glycine + L-Phenylalanine  (cytosol_0)
   Genes: (fig|1736347.4.peg.1068 or fig|1736347.4.peg.2381) or fig|1736347.4.peg.180 or fig|1736347.4.peg.1377 or fig|1736347.4.peg.281

4. aminopeptidase (rxn12641_c0), EC 3.4.13.18
   H2O + L-alanylglycine <=> Glycine + L-Alanine  (cytosol_0)
   Genes: (fig|1736347.4.peg.1068 or fig|1736347.4.peg.2381) or fig|1736347.4.peg.180 or fig|1736347.4.peg.1377 or fig|1736347.4.peg.281

5. Gly-Try aminopeptidase (rxn12847_c0), EC 3.4.11.2
   H2O + Gly-Tyr <=> Glycine + L-Tyrosine  (cytosol_0)
   Genes: (fig|1736347.4.peg.2381 or fig|1736347.4.peg.1068) or fig|1736347.4.peg.180 or fig|1736347.4.peg.1377 or fig|1736347.4.peg.281

6. aminopeptidase (rxn12646_c0), EC 3.4.13.18
   H2O + Gly-Gln <=> Glycine + L-Glutamine  (cytosol_0)
   Genes: (fig|1736347.4.peg.1068 or fig|1736347.4.peg.2381) or fig|1736347.4.peg.180 or fig|1736347.4.peg.1377 or fig|1736347.4.peg.281

7. Gly-Cys aminopeptidase (rxn12844_c0), EC 3.4.11.2
   H2O + Gly-Cys <=> Glycine + L-Cysteine  (cytosol_0)
   Genes: (fig|1736347.4.peg.1068 or fig|1736347.4.peg.2381) or fig|1736347.4.peg.180 or fig|1736347.4.peg.1377 or fig|1736347.4.peg.281

8. methionyl aminopeptidase (rxn12634_c0)
   H2O + gly-glu-L <=> L-Glutamate + Glycine  (cytosol_0)
   Genes: (fig|1736347.4.peg.1068 or fig|1736347.4.peg.2381) or fig|1736347.4.peg.180 or fig|1736347.4.peg.1377 or fig|1736347.4.peg.281

9. 10-Formyltetrahydrofolate:L-glutamate ligase (ADP-forming) (rxn01210_c0), EC 6.3.2.12, 6.3.2.17
   ATP + L-Glutamate + 10-Formyltetrahydrofolate => ADP + Phosphate + H+ + 10-Formyl-THF-L-glutamate  (cytosol_0)
   Genes: fig|1736347.4.peg.258 and fig|1736347.4.peg.258

10. methionyl aminopeptidase (rxn12640_c0)
   H2O + ala-L-glu-L <=> L-Glutamate + L-Alanine  (cytosol_0)
   Genes: (fig|1736347.4.peg.1068 or fig|1736347.4.peg.2381) or fig|1736347.4.peg.180 or fig|1736347.4.peg.1377 or fig|1736347.4.peg.281

11. 4-Hydroxy-L-glutamate:2-oxoglutarate aminotransferase (rxn02339_c0), EC 2.6.1.23
   2-Oxoglutarate + 4-Hydroxy-L-glutamate <=> L-Glutamate + 4-Hydroxy-2-oxoglutarate  (cytosol_0)
   Genes: fig|1736347.4.peg.293 or fig|1736347.4.peg.2490 or fig|1736347.4.peg.1710 or fig|1736347.4.peg.2610 or fig|1736347.4.peg.753 or fig|1736347.4.peg.871 or fig|1736347.4.peg.925 or fig|1736347.4.peg.28 or fig|1736347.4.peg.574

12. ATP:L-glutamate 1-phosphotransferase (rxn00181_c0), EC 2.7.2.13
   ATP + L-Glutamate + H+ <=> ADP + L-Glutamyl 1-phosphate  (cytosol_0)
   Genes: fig|1736347.4.peg.2674

13. GramNegativeBiomass auto biomass (bio1)
   0.010648 Diisoheptadecanoylphosphatidylglycerol + 0.00309647 Pyridoxal phosphate + 0.010648 Diisoheptadecanoylphosphatidylethanolamine + 0.246697 L-Arginine + 0.00309647 ACP + 0.00309647 Calomide + 0.00309647 Co2+ + 0.0160207 dGTP + 0.010648 Phosphatidylglycerol dioctadecanoyl + 0.00309647 Heme + 0.00309647 Mg + 0.0908319 UTP + 0.00309647 Fe2+ + 0.0761465 L-Cysteine + 0.50987 Glycine + 35.5403 H2O + 0.00309647 Putrescine + 0.00309647 2-Demethylmenaquinone 8 + 0.010648 Anteisoheptadecanoylcardiolipin (B. subtilis) + 0.120677 L-Tyrosine + 0.00309647 FAD + 0.00309647 Tetrahydrofolate + 0.184355 L-Proline + 0.00309647 TPP + 0.00309647 CoA + 0.00309647 Sulfate + DNA replication + 0.00309647 Ca2+ + 0.154519 L-Phenylalanine + 0.241799 L-Isoleucine + 0.00309647 Cl- + 0.352233 L-Valine + 0.285438 L-Lysine + 0.010648 Stearoylcardiolipin (B. subtilis) + 0.00309647 S-Adenosyl-L-methionine + 0.0160207 TTP + 0.010648 phosphatidylethanolamine dioctadecanoyl + 0.127801 L-Methionine + 0.211073 L-Threonine + 0.200831 L-Aspartate + 0.427934 L-Alanine + 0.0250106 Peptidoglycan polymer (n subunits) + 0.0160207 dCTP + 0.00309647 Spermidine + 0.0841036 CTP + 0.0792636 L-Histidine + 0.00309647 fe3 + 0.219088 L-Glutamate + RNA transcription + 0.00309647 NADP + 0.0472019 L-Tryptophan + 40.1102 ATP + 0.010648 Dianteisoheptadecanoylphosphatidylethanolamine + 0.00309647 GSH + 0.0250106 Bactoprenyl diphosphate + 0.00309647 Siroheme + 0.00309647 K+ + 0.00309647 Mn2+ + 0.179456 L-Serine + 0.00309647 10-Formyltetrahydrofolate + 0.00309647 Menaquinone 8 + Protein biosynthesis + 0.00309647 Ubiquinone-8 + 0.010648 Isoheptadecanoylcardiolipin (B. subtilis) + 0.00309647 Cu2+ + 0.00309647 Zn2+ + 0.219088 L-Glutamine + 0.0160207 dATP + 0.00309647 5-Methyltetrahydrofolate + 0.00309647 NAD + 0.010648 Dianteisoheptadecanoylphosphatidylglycerol + 0.00309647 Riboflavin + 0.135407 GTP + 0.0250106 core oligosaccharide lipid A + 0.375389 L-Leucine + 0.200831 L-Asparagine => 40 H+ + 0.00309647 apo-ACP + 0.00309647 Cobinamide + 39.9969 Phosphate + Biomass + 0.484601 PPi + 0.00309647 Dimethylbenzimidazole + 40 ADP + 0.0250106 Peptidoglycan polymer (n-1 subunits)  (cytosol_0)

14. Teichoic acid (glucose substituted) export (rxn10195_c0), EC 3.6.3.40
   Prenol-45n teichoic acid-glucose substituted + Peptidoglycan polymer (n-1 subunits) <=> H+ + Undecaprenylphosphate + glycerol teichoic acid (n=45), linked, glucose substituted  (cytosol_0)
   Genes: fig|1736347.4.peg.906 and unknown gene

15. Teichoic acid (unsubstituted) export (rxn10194_c0), EC 3.6.3.40
   Prenol-45n teichoic acid + Peptidoglycan polymer (n-1 subunits) <=> H+ + Undecaprenylphosphate + glycerol teichoic acid (n=45), linked, unsubstituted  (cytosol_0)
   Genes: unknown gene and fig|1736347.4.peg.906

16. Teichoic acid (D-alanine substituted) export (rxn10196_c0), EC 3.6.3.40
   Prenol-45n teichoic acid-alanine substituted + Peptidoglycan polymer (n-1 subunits) <=> H+ + Undecaprenylphosphate + glycerol teichoic acid (n=45), linked, D-ala substituted  (cytosol_0)
   Genes: unknown gene and fig|1736347.4.peg.906

17. Peptidoglycan subunit synthesis (rxn10199_c0)
   Undecaprenyl-diphospho-N-acetylmuramoyl--N-acetylglucosamine-L-ala-D-glu-meso-2-6-diaminopimeloyl-D-ala-D-ala + Peptidoglycan polymer (n-1 subunits) <=> Bactoprenyl diphosphate + Peptidoglycan polymer (n subunits)  (cytosol_0)
   Genes: fig|1736347.4.peg.1499

18. methionyl aminopeptidase (rxn12644_c0)
   H2O + ala-L-Thr-L <=> L-Alanine + L-Threonine  (cytosol_0)
   Genes: (fig|1736347.4.peg.1068 or fig|1736347.4.peg.2381) or fig|1736347.4.peg.180 or fig|1736347.4.peg.1377 or fig|1736347.4.peg.281

19. aminopeptidase (rxn12639_c0), EC 3.4.13.18
   H2O + Ala-Gln <=> L-Alanine + L-Glutamine  (cytosol_0)
   Genes: (fig|1736347.4.peg.1068 or fig|1736347.4.peg.2381) or fig|1736347.4.peg.180 or fig|1736347.4.peg.1377 or fig|1736347.4.peg.281

20. aminopeptidase (rxn12633_c0), EC 3.4.13.18
   H2O + ala-L-asp-L <=> L-Alanine + L-Aspartate  (cytosol_0)
   Genes: (fig|1736347.4.peg.2381 or fig|1736347.4.peg.1068) or fig|1736347.4.peg.180 or fig|1736347.4.peg.1377 or fig|1736347.4.peg.281

21. aminopeptidase (rxn12642_c0), EC 3.4.13.18
   H2O + Ala-His <=> L-Alanine + L-Histidine  (cytosol_0)
   Genes: (fig|1736347.4.peg.1068 or fig|1736347.4.peg.2381) or fig|1736347.4.peg.180 or fig|1736347.4.peg.1377 or fig|1736347.4.peg.281

22. methionyl aminopeptidase (rxn12636_c0)
   H2O + H+ + met-L-ala-L <=> L-Alanine + L-Methionine  (cytosol_0)
   Genes: (fig|1736347.4.peg.1068 or fig|1736347.4.peg.2381) or fig|1736347.4.peg.180 or fig|1736347.4.peg.1377 or fig|1736347.4.peg.281

23. aminopeptidase (rxn12635_c0), EC 3.4.13.18
   H2O + Gly-Met <=> Glycine + L-Methionine  (cytosol_0)
   Genes: (fig|1736347.4.peg.1068 or fig|1736347.4.peg.2381) or fig|1736347.4.peg.180 or fig|1736347.4.peg.1377 or fig|1736347.4.peg.281

24. Gly-Leu aminopeptidase (rxn12845_c0), EC 3.4.11.2
   H2O + Gly-Leu <=> Glycine + L-Leucine  (cytosol_0)
   Genes: (fig|1736347.4.peg.1068 or fig|1736347.4.peg.2381) or fig|1736347.4.peg.180 or fig|1736347.4.peg.1377 or fig|1736347.4.peg.281

25. methionyl aminopeptidase (rxn12645_c0)
   H2O + gly-asn-L <=> Glycine + L-Asparagine  (cytosol_0)
   Genes: (fig|1736347.4.peg.2381 or fig|1736347.4.peg.1068) or fig|1736347.4.peg.180 or fig|1736347.4.peg.1377 or fig|1736347.4.peg.281

26. N(alpha)-Benzyloxycarbonyl-L-leucine urethanehydrolase (rxn01854_c0), EC 3.5.1.64
   H2O + H+ + N(alpha)-Benzyloxycarbonyl-L-leucine <=> CO2 + L-Leucine + Phenylcarbinol  (cytosol_0)
   Genes: fig|1736347.4.peg.223

27. L-Histidinol:NAD+ oxidoreductase (rxn00859_c0), EC 1.1.1.23
   H2O + 2 NAD + L-Histidinol <=> 2 NADH + 3 H+ + L-Histidine  (cytosol_0)
   Genes: fig|1736347.4.peg.2729

28. thiazole phosphate synthesis (rxn09310_c0)
   ATP + L-Tyrosine + L-Cysteine + 1-deoxy-D-xylulose5-phosphate => H2O + CO2 + PPi + AMP + L-Alanine + 2 H+ + 4-Methyl-5--2-phosphoethyl-thiazole + 4-Hydroxy-benzylalcohol  (cytosol_0)
   Genes: unknown gene and (fig|1736347.4.peg.308 or fig|1736347.4.peg.2434 or fig|1736347.4.peg.2542) and (fig|1736347.4.peg.734 or fig|1736347.4.peg.1769) and unknown genes

29. Acyl-CoA hydrolase (rxn05824_c0), EC 3.1.2.18, 3.1.2.19, 3.1.2.20
   H2O + Acyl-CoA <=> CoA + Carboxylic acid + 2 H+  (cytosol_0)
   Genes: fig|1736347.4.peg.801

30. rxn07056 (rxn07056_c0), EC 3.5.1.1, 3.5.1.12, 3.5.1.19
   H2O + Amide <=> NH3 + Carboxylic acid  (cytosol_0)
   Genes: fig|1736347.4.peg.914

31. FACOAL160(ISO) (rxn05250_c0), EC 6.2.1.3
   ATP + CoA + fa6 => PPi + AMP + fa6coa  (cytosol_0)
   Genes: fig|1736347.4.peg.1014 or fig|1736347.4.peg.2457 or fig|1736347.4.peg.305 or fig|1736347.4.peg.2758

32. isohexadecanoyl-1-acylglycerol-3-phosphate O-acyltransferase (rxn10219_c0), EC 2.3.1.51
   fa6coa + 1-isohexadecanoyl-sn-glycerol 3-phosphate => CoA + H+ + 1,2-diisohexadecanoyl-sn-glycerol 3-phosphate  (cytosol_0)
   Genes: fig|1736347.4.peg.1936 or fig|1736347.4.peg.2757 or fig|1736347.4.peg.2408

33. isohexadecanoyl-phosphatidate cytidylyltransferase (rxn10225_c0), EC 2.7.7.41
   CTP + 1,2-diisohexadecanoyl-sn-glycerol 3-phosphate <=> PPi + H+ + CDP-1,2-diisohexadecanoylglycerol  (cytosol_0)
   Genes: fig|1736347.4.peg.319

34. isohexadecanoyl-CDPdiacylglycerol:sn-glycerol-3-phosphate 3-phosphatidyltransferase (rxn10264_c0), EC 2.7.8.5
   Glycerol-3-phosphate + CDP-1,2-diisohexadecanoylglycerol <=> CMP + Diisohexadecanoylphosphatidylglycerophosphate  (cytosol_0)
   Genes: fig|1736347.4.peg.1866

35. 14-methyl-pentadecanoyl-ACP:[acyl-carrier-protein] transferase (rxn05456_c0), EC 2.3.1.0
   CoA + 2 H+ + 14-methyl-pentadecanoyl-ACP <=> fa6coa + ACP  (cytosol_0)
   Genes: fig|1736347.4.peg.196

36. Acyl carrier protein acetyltransferase (rxn05457_c0)
   CoA + Myristoyl-ACP <=> Myristoyl-CoA + ACP  (cytosol_0)
   Genes: fig|1736347.4.peg.196

37. myristoyl-1-acylglycerol-3-phosphate O-acyltransferase (rxn10212_c0), EC 2.3.1.51
   H+ + Myristoyl-CoA + 1-tetradecanoyl-sn-glycerol 3-phosphate => CoA + 1,2-ditetradecanoyl-sn-glycerol 3-phosphate  (cytosol_0)
   Genes: fig|1736347.4.peg.2408 or fig|1736347.4.peg.1936 or fig|1736347.4.peg.2757

38. CDP-diacylglycerol synthetase (n-C14:0) (rxn08307_c0), EC 2.7.7.41
   CTP + 1,2-ditetradecanoyl-sn-glycerol 3-phosphate <=> PPi + H+ + CDP-1,2-ditetradecanoylglycerol  (cytosol_0)
   Genes: fig|1736347.4.peg.319

39. Phosphatidylglycerol synthase (n-C14:0) (rxn09109_c0), EC 2.7.8.5
   Glycerol-3-phosphate + CDP-1,2-ditetradecanoylglycerol <=> CMP + Phosphatidylglycerophosphate ditetradecanoyl  (cytosol_0)
   Genes: fig|1736347.4.peg.1866

40. stearyl-ACP:[acyl-carrier-protein] transferase (rxn05459_c0), EC 2.3.1.3
   CoA + H+ + Octodecanoyl-ACP <=> strcoa + ACP  (cytosol_0)
   Genes: fig|1736347.4.peg.196

41. stearoyl-1-acylglycerol-3-phosphate O-acyltransferase (rxn10213_c0), EC 2.3.1.51
   H+ + strcoa + 1-octadecanoyl-sn-glycerol 3-phosphate => CoA + 1,2-dioctadecanoyl-sn-glycerol 3-phosphate  (cytosol_0)
   Genes: fig|1736347.4.peg.2757 or fig|1736347.4.peg.1936 or fig|1736347.4.peg.2408

42. CDP-diacylglycerol synthetase (n-C18:0) (rxn08311_c0), EC 2.7.7.41
   CTP + 1,2-dioctadecanoyl-sn-glycerol 3-phosphate <=> PPi + H+ + CDP-1,2-dioctadecanoylglycerol  (cytosol_0)
   Genes: fig|1736347.4.peg.319

43. Phosphatidylglycerol synthase (n-C18:0) (rxn09113_c0), EC 2.7.8.5
   Glycerol-3-phosphate + CDP-1,2-dioctadecanoylglycerol <=> CMP + Phosphatidylglycerophosphate dioctadecanoyl  (cytosol_0)
   Genes: fig|1736347.4.peg.1866

44. phosphatidylglycerol phosphate phosphatase (n-C18:0) (rxn09106_c0), EC 3.1.3.27
   H2O + Phosphatidylglycerophosphate dioctadecanoyl => Phosphatidylglycerol dioctadecanoyl + H+ + Phosphate  (cytosol_0)
   Genes: unknown gene

45. stearoyl-cardiolipin synthase (rxn10336_c0)
   2 Phosphatidylglycerol dioctadecanoyl <=> Glycerol + Stearoylcardiolipin (B. subtilis)  (cytosol_0)
   Genes: fig|1736347.4.peg.2281

46. isoheptadecanoyl-cardiolipin synthase (rxn10337_c0)
   2 Diisoheptadecanoylphosphatidylglycerol <=> Glycerol + Isoheptadecanoylcardiolipin (B. subtilis)  (cytosol_0)
   Genes: fig|1736347.4.peg.2281

47. anteisoheptadecanoyl-cardiolipin synthase (rxn10338_c0)
   2 Dianteisoheptadecanoylphosphatidylglycerol <=> Glycerol + Anteisoheptadecanoylcardiolipin (B. subtilis)  (cytosol_0)
   Genes: fig|1736347.4.peg.2281

48. myristoyl-cardiolipin synthase (rxn10335_c0)
   2 Phosphatidylglycerol ditetradecanoyl <=> Glycerol + Myristoylcardiolipin (B. subtilis)  (cytosol_0)
   Genes: fig|1736347.4.peg.2281

49. isohexadecanoyl-cardiolipin synthase (rxn10342_c0)
   2 Diisohexadecanoylphosphatidylglycerol <=> Glycerol + Isohexadecanoylcardiolipin (B. subtilis)  (cytosol_0)
   Genes: fig|1736347.4.peg.2281

50. isopentadecanoyl-cardiolipin synthase (rxn10340_c0)
   2 Diisopentadecanoylphosphatidylglycerol <=> Glycerol + Isopentadecanoylcardiolipin (B. subtilis)  (cytosol_0)
   Genes: fig|1736347.4.peg.2281

51. palmitoyl-cardiolipin synthase (rxn10334_c0)
   2 Phosphatidylglycerol dihexadecanoyl <=> Glycerol + Palmitoylcardiolipin (B. subtilis)  (cytosol_0)
   Genes: fig|1736347.4.peg.2281

52. isotetradecanoyl-cardiolipin synthase (rxn10339_c0)
   2 Diisotetradecanoylphosphatidylglycerol <=> Glycerol + Isotetradecanoylcardiolipin (B. subtilis)  (cytosol_0)
   Genes: fig|1736347.4.peg.2281

53. anteisopentadecanoyl-cardiolipin synthase (rxn10341_c0)
   2 Dianteisopentadecanoylphosphatidylglycerol <=> Glycerol + Anteisopentadecanoylcardiolipin (B. subtilis)  (cytosol_0)
   Genes: fig|1736347.4.peg.2281

54. Phosphatidylserine syntase (n-C18:0) (rxn09210_c0), EC 2.7.8.8
   CDP-1,2-dioctadecanoylglycerol + L-Serine => CMP + phosphatidylserine dioctadecanoyl + 2 H+  (cytosol_0)
   Genes: unknown gene

55. Phosphatidylserine decarboxylase (n-C18:0) (rxn09202_c0), EC 4.1.1.65
   phosphatidylserine dioctadecanoyl + 2 H+ => CO2 + phosphatidylethanolamine dioctadecanoyl  (cytosol_0)
   Genes: unknown gene

56. 13-methyl-tetra-decanoyl-ACP:[acyl-carrier-protein] transferase (rxn05453_c0), EC 2.3.1.0
   CoA + 2 H+ + 13-methyl-tetra-decanoyl-ACP <=> fa3coa + ACP  (cytosol_0)
   Genes: fig|1736347.4.peg.196

57. isopentadecanoyl-1-acylglycerol-3-phosphate O-acyltransferase (rxn10217_c0), EC 2.3.1.51
   fa3coa + 1-isopentadecanoyl-sn-glycerol 3-phosphate => CoA + H+ + 1,2-diisopentadecanoyl-sn-glycerol 3-phosphate  (cytosol_0)
   Genes: fig|1736347.4.peg.2408 or fig|1736347.4.peg.1936 or fig|1736347.4.peg.2757

58. isopentadecanoyl-phosphatidate cytidylyltransferase (rxn10223_c0), EC 2.7.7.41
   CTP + 1,2-diisopentadecanoyl-sn-glycerol 3-phosphate <=> PPi + H+ + CDP-1,2-diisopentadecanoylglycerol  (cytosol_0)
   Genes: fig|1736347.4.peg.319

59. isopentadecanoyl-CDPdiacylglycerol:sn-glycerol-3-phosphate 3-phosphatidyltransferase (rxn10262_c0), EC 2.7.8.5
   Glycerol-3-phosphate + CDP-1,2-diisopentadecanoylglycerol <=> CMP + Diisopentadecanoylphosphatidylglycerophosphate  (cytosol_0)
   Genes: fig|1736347.4.peg.1866

60. 2-methylbutanoyl-CoA:[acyl-carrier-protein] transferase (rxn05358_c0), EC 2.3.1.0
   2-Methylbutyryl-CoA + ACP <=> CoA + H+ + 2-methylbutyryl-ACP  (cytosol_0)
   Genes: fig|1736347.4.peg.196

61. 4-methyl-3-oxo-hexanoyl-ACP:malonyl-[acyl-carrier-protein] C-acyltransferase (decarboxylating) (rxn05359_c0), EC 2.3.1.0
   Malonyl-acyl-carrierprotein- + 2-methylbutyryl-ACP => CO2 + ACP + 4-methyl-3-oxo-hexanoyl-ACP  (cytosol_0)
   Genes: fig|1736347.4.peg.197 and fig|1736347.4.peg.199

62. 2-methylpropionyl-CoA:[acyl-carrier-protein] transferase (rxn05408_c0), EC 2.3.1.0
   Isobutyryl-CoA + ACP <=> CoA + H+ + isobutyryl-ACP  (cytosol_0)
   Genes: fig|1736347.4.peg.196

63. 2-methylpropionyl-ACP:malonyl-[acyl-carrier-protein] C-acyltransferase (decarboxylating) (rxn05409_c0), EC 2.3.1.0
   Malonyl-acyl-carrierprotein- + isobutyryl-ACP => CO2 + ACP + 4-methyl-3-oxo-pentanoyl-ACP  (cytosol_0)
   Genes: fig|1736347.4.peg.199 and fig|1736347.4.peg.197

64. 14-methyl-hexa-decanoyl-ACP:[acyl-carrier-protein] transferase (rxn05452_c0), EC 2.3.1.0
   CoA + 2 H+ + 14-methyl-hexa-decanoyl-ACP <=> fa12coa + ACP  (cytosol_0)
   Genes: fig|1736347.4.peg.196

65. anteisoheptadecanoyl-1-acylglycerol-3-phosphate O-acyltransferase (rxn10215_c0), EC 2.3.1.51
   fa12coa + 1-anteisoheptadecanoyl-sn-glycerol 3-phosphate => CoA + H+ + 1,2-dianteisoheptadecanoyl-sn-glycerol 3-phosphate  (cytosol_0)
   Genes: fig|1736347.4.peg.2408 or fig|1736347.4.peg.2757 or fig|1736347.4.peg.1936

66. anteisoheptadecanoyl-phosphatidate cytidylyltransferase (rxn10221_c0), EC 2.7.7.41
   CTP + 1,2-dianteisoheptadecanoyl-sn-glycerol 3-phosphate <=> PPi + H+ + CDP-1,2-dianteisoheptadecanoylglycerol  (cytosol_0)
   Genes: fig|1736347.4.peg.319

67. anteisoheptadecanoyl-CDPdiacylglycerol:sn-glycerol-3-phosphate 3-phosphatidyltransferase (rxn10260_c0), EC 2.7.8.5
   Glycerol-3-phosphate + CDP-1,2-dianteisoheptadecanoylglycerol <=> CMP + Dianteisoheptadecanoylphosphatidylglycerophosphate  (cytosol_0)
   Genes: fig|1736347.4.peg.1866

68. anteisoheptadecanoyl-Phosphatidylglycerophosphate phosphohydrolase (rxn10266_c0), EC 3.1.3.27
   H2O + Dianteisoheptadecanoylphosphatidylglycerophosphate => H+ + Phosphate + Dianteisoheptadecanoylphosphatidylglycerol  (cytosol_0)
   Genes: unknown gene

69. anteisoheptadecanoyl-CDPdiacylglycerol-serine O-phosphatidyltransferase (rxn10227_c0), EC 2.7.8.8
   CDP-1,2-dianteisoheptadecanoylglycerol + L-Serine => CMP + 2 H+ + Dianteisoheptadecanoylphosphatidylserine  (cytosol_0)
   Genes: unknown gene

70. anteisoheptadecanoyl-phosphatidylserine decarboxylase (rxn10233_c0), EC 4.1.1.65
   2 H+ + Dianteisoheptadecanoylphosphatidylserine => CO2 + Dianteisoheptadecanoylphosphatidylethanolamine  (cytosol_0)
   Genes: unknown gene

71. anteisoheptadecanoyl-glycerol-3-phosphate O-acyltransferase (rxn10206_c0), EC 2.3.1.15
   Glycerol-3-phosphate + fa12coa => CoA + 1-anteisoheptadecanoyl-sn-glycerol 3-phosphate  (cytosol_0)
   Genes: unknown gene

72. 12-methyl-tetra-decanoyl-ACP:[acyl-carrier-protein] transferase (rxn05451_c0), EC 2.3.1.0
   CoA + 2 H+ + 12-methyl-tetra-decanoyl-ACP <=> fa4coa + ACP  (cytosol_0)
   Genes: fig|1736347.4.peg.196

73. anteisopentadecanoyl-1-acylglycerol-3-phosphate O-acyltransferase (rxn10218_c0), EC 2.3.1.51
   fa4coa + 1-anteisopentadecanoyl-sn-glycerol 3-phosphate => CoA + H+ + 1,2-dianteisopentadecanoyl-sn-glycerol 3-phosphate  (cytosol_0)
   Genes: fig|1736347.4.peg.2408 or fig|1736347.4.peg.1936 or fig|1736347.4.peg.2757

74. anteisopentadecanoyl-phosphatidate cytidylyltransferase (rxn10224_c0), EC 2.7.7.41
   CTP + 1,2-dianteisopentadecanoyl-sn-glycerol 3-phosphate <=> PPi + H+ + CDP-1,2-dianteisopentadecanoylglycerol  (cytosol_0)
   Genes: fig|1736347.4.peg.319

75. anteisopentadecanoyl-CDPdiacylglycerol:sn-glycerol-3-phosphate 3-phosphatidyltransferase (rxn10263_c0), EC 2.7.8.5
   Glycerol-3-phosphate + CDP-1,2-dianteisopentadecanoylglycerol <=> CMP + Dianteisopentadecanoylphosphatidylglycerophosphate  (cytosol_0)
   Genes: fig|1736347.4.peg.1866

76. 12-methyl-tridecanoyl-ACP:[acyl-carrier-protein] transferase (rxn05455_c0), EC 2.3.1.0
   CoA + 2 H+ + 12-methyl-tridecanoyl-ACP <=> fa1coa + ACP  (cytosol_0)
   Genes: fig|1736347.4.peg.196

77. isotetradecanoyl-1-acylglycerol-3-phosphate O-acyltransferase (rxn10216_c0), EC 2.3.1.51
   fa1coa + 1-isotetradecanoyl-sn-glycerol 3-phosphate => CoA + H+ + 1,2-diisotetradecanoyl-sn-glycerol 3-phosphate  (cytosol_0)
   Genes: fig|1736347.4.peg.2408 or fig|1736347.4.peg.1936 or fig|1736347.4.peg.2757

78. isotetradecanoyl-phosphatidate cytidylyltransferase (rxn10222_c0), EC 2.7.7.41
   CTP + 1,2-diisotetradecanoyl-sn-glycerol 3-phosphate <=> PPi + H+ + CDP-1,2-diisotetradecanoylglycerol  (cytosol_0)
   Genes: fig|1736347.4.peg.319

79. isotetradecanoyl-CDPdiacylglycerol:sn-glycerol-3-phosphate 3-phosphatidyltransferase (rxn10261_c0), EC 2.7.8.5
   Glycerol-3-phosphate + CDP-1,2-diisotetradecanoylglycerol <=> CMP + Diisotetradecanoylphosphatidylglycerophosphate  (cytosol_0)
   Genes: fig|1736347.4.peg.1866

80. 15-methyl-hexa-decanoyl-ACP:[acyl-carrier-protein] transferase (rxn05454_c0), EC 2.3.1.0
   CoA + 2 H+ + 15-methyl-hexa-decanoyl-ACP <=> fa11coa + ACP  (cytosol_0)
   Genes: fig|1736347.4.peg.196

81. isoheptadecanoyl-1-acylglycerol-3-phosphate O-acyltransferase (rxn10214_c0), EC 2.3.1.51
   fa11coa + 1-isoheptadecanoyl-sn-glycerol 3-phosphate => CoA + H+ + 1,2-diisoheptadecanoyl-sn-glycerol 3-phosphate  (cytosol_0)
   Genes: fig|1736347.4.peg.1936 or fig|1736347.4.peg.2757 or fig|1736347.4.peg.2408

82. isoheptadecanoyl-phosphatidate cytidylyltransferase (rxn10220_c0), EC 2.7.7.41
   CTP + 1,2-diisoheptadecanoyl-sn-glycerol 3-phosphate <=> PPi + H+ + CDP-1,2-diisoheptadecanoylglycerol  (cytosol_0)
   Genes: fig|1736347.4.peg.319

83. isoheptadecanoyl-CDPdiacylglycerol:sn-glycerol-3-phosphate 3-phosphatidyltransferase (rxn10259_c0), EC 2.7.8.5
   Glycerol-3-phosphate + CDP-1,2-diisoheptadecanoylglycerol <=> CMP + Diisoheptadecanoylphosphatidylglycerophosphate  (cytosol_0)
   Genes: fig|1736347.4.peg.1866

84. isoheptadecanoyl-Phosphatidylglycerophosphate phosphohydrolase (rxn10265_c0), EC 3.1.3.27
   H2O + Diisoheptadecanoylphosphatidylglycerophosphate => H+ + Phosphate + Diisoheptadecanoylphosphatidylglycerol  (cytosol_0)
   Genes: unknown gene

85. isoheptadecanoyl-CDPdiacylglycerol-serine O-phosphatidyltransferase (rxn10226_c0), EC 2.7.8.8
   L-Serine + CDP-1,2-diisoheptadecanoylglycerol => 2 H+ + Diisoheptadecanoylphosphatidylserine + CMP  (cytosol_0)
   Genes: unknown gene

86. isoheptadecanoyl-phosphatidylserine decarboxylase (rxn10232_c0), EC 4.1.1.65
   Diisoheptadecanoylphosphatidylserine + 2 H+ => Diisoheptadecanoylphosphatidylethanolamine + CO2  (cytosol_0)
   Genes: unknown gene

87. isoheptadecanoyl-glycerol-3-phosphate O-acyltransferase (rxn10205_c0), EC 2.3.1.15
   Glycerol-3-phosphate + fa11coa => CoA + 1-isoheptadecanoyl-sn-glycerol 3-phosphate  (cytosol_0)
   Genes: unknown gene

88. 3-methylbutanoyl-CoA:[acyl-carrier-protein] transferase (rxn05383_c0), EC 2.3.1.0
   Isovaleryl-CoA + ACP <=> CoA + H+ + isovaleryl-ACP  (cytosol_0)
   Genes: fig|1736347.4.peg.196

89. 3-methylbutanoyl-ACP:malonyl-[acyl-carrier-protein] C-acyltransferase (decarboxylating) (rxn05384_c0), EC 2.3.1.0
   Malonyl-acyl-carrierprotein- + isovaleryl-ACP => CO2 + ACP + 5-methyl-3-oxo-hexanoyl-ACP  (cytosol_0)
   Genes: fig|1736347.4.peg.199 and fig|1736347.4.peg.197

90. fatty-acyl-ACP synthase (n-C14:0ACP), mitochondrial (rxn09436_c0)
   2 NADP + Myristoyl-ACP + ACP + CO2 + H2O => Malonyl-acyl-carrierprotein- + 2 NADPH + Dodecanoyl-ACP + 2 H+  (cytosol_0)
   Genes: unknown gene

91. 1-tetradecanoyl-sn-glycerol 3-phosphate O-acyltransferase (n-C12:0) (rxn08083_c0), EC 2.3.1.51
   H+ + Dodecanoyl-ACP + 1-dodecanoyl-sn-glycerol 3-phosphate => ACP + 1,2-didodecanoyl-sn-glycerol 3-phosphate  (cytosol_0)
   Genes: fig|1736347.4.peg.2757 or fig|1736347.4.peg.1936 or fig|1736347.4.peg.2408

92. CDP-diacylglycerol synthetase (n-C12:0) (rxn08306_c0), EC 2.7.7.41
   CTP + 1,2-didodecanoyl-sn-glycerol 3-phosphate <=> PPi + H+ + CDP-1,2-didodecanoylglycerol  (cytosol_0)
   Genes: fig|1736347.4.peg.319

93. Phosphatidylglycerol synthase (n-C12:0) (rxn09108_c0), EC 2.7.8.5
   Glycerol-3-phosphate + CDP-1,2-didodecanoylglycerol <=> CMP + Phosphatidylglycerophosphate didodecanoyl  (cytosol_0)
   Genes: fig|1736347.4.peg.1866

94. 7-methyl-octanoyl-ACP:malonyl-[acyl-carrier-protein] C-acyltransferase (decarboxylating) (rxn05392_c0), EC 2.3.1.0
   Malonyl-acyl-carrierprotein- + 7-methyl-octanoyl-ACP => CO2 + ACP + 9-methyl-3-oxo-decanoyl-ACP  (cytosol_0)
   Genes: fig|1736347.4.peg.199 and fig|1736347.4.peg.197

95. 9-methyl-3-oxo-decanoyl-ACP:NADP+ oxidoreductase (rxn05393_c0), EC 1.1.1.0
   NADPH + H+ + 9-methyl-3-oxo-decanoyl-ACP <=> NADP + 9-methyl-3-hydroxy-decanoyl-ACP  (cytosol_0)
   Genes: fig|1736347.4.peg.142 or fig|1736347.4.peg.23 or fig|1736347.4.peg.639 or fig|1736347.4.peg.2359 or fig|1736347.4.peg.594 or fig|1736347.4.peg.601 or fig|1736347.4.peg.2233 or fig|1736347.4.peg.1561 or fig|1736347.4.peg.266 or fig|1736347.4.peg.2232 or fig|1736347.4.peg.1321

96. 9-methyl-3-hydroxy-decanoyl-ACP hydro-lyase (rxn05394_c0), EC 4.2.1.0
   9-methyl-3-hydroxy-decanoyl-ACP => H2O + 9-methyl-trans-dec-2-enoyl-ACP  (cytosol_0)
   Genes: unknown gene

97. 9-methyl-trans-dec-2-enoyl-ACP:NADP+ oxidoreductase (A-specific) (rxn05395_c0), EC 1.3.1.0
   NADPH + H+ + 9-methyl-trans-dec-2-enoyl-ACP => NADP + 9-methyl-decanoyl-ACP  (cytosol_0)
   Genes: fig|1736347.4.peg.64

98. 9-methyl-decanoyl-ACP:malonyl-[acyl-carrier-protein] C-acyltransferase (decarboxylating) (rxn05396_c0), EC 2.3.1.0
   Malonyl-acyl-carrierprotein- + 9-methyl-decanoyl-ACP => CO2 + ACP + 11-methyl-3-oxo-dodecanoyl-ACP  (cytosol_0)
   Genes: fig|1736347.4.peg.197 and fig|1736347.4.peg.199

99. 11-methyl-3-oxo-dodecanoyl-ACP:NADP+ oxidoreductase (rxn05397_c0), EC 1.1.1.0
   NADPH + H+ + 11-methyl-3-oxo-dodecanoyl-ACP <=> NADP + 11-methyl-3-hydroxy-dodecanoyl-ACP  (cytosol_0)
   Genes: fig|1736347.4.peg.142 or fig|1736347.4.peg.23 or fig|1736347.4.peg.639 or fig|1736347.4.peg.2359 or fig|1736347.4.peg.594 or fig|1736347.4.peg.601 or fig|1736347.4.peg.1561 or fig|1736347.4.peg.2233 or fig|1736347.4.peg.266 or fig|1736347.4.peg.2232 or fig|1736347.4.peg.1321

100. 11-methyl-3-hydroxy-dodecanoyl-ACP hydro-lyase (rxn05398_c0), EC 4.2.1.0
   11-methyl-3-hydroxy-dodecanoyl-ACP => 11-methyl-trans-dodec-2-enoyl-ACP + H2O  (cytosol_0)
   Genes: unknown gene

101. 11-methyl-trans-dodec-2-enoyl-ACP:NADP+ oxidoreductase (A-specific) (rxn05399_c0), EC 1.3.1.0
   NADPH + H+ + 11-methyl-trans-dodec-2-enoyl-ACP => NADP + 11-methyl-dodecanoyl-ACP  (cytosol_0)
   Genes: fig|1736347.4.peg.64

102. 11-methyl-dodecanoyl-ACP:malonyl-[acyl-carrier-protein] C-acyltransferase (decarboxylating) (rxn05400_c0), EC 2.3.1.0
   Malonyl-acyl-carrierprotein- + 11-methyl-dodecanoyl-ACP => CO2 + ACP + 13-methyl-3-oxo-tetra-decanoyl-ACP  (cytosol_0)
   Genes: fig|1736347.4.peg.197 and fig|1736347.4.peg.199

103. 13-methyl-3-oxo-tetra-decanoyl-ACP:NADP+ oxidoreductase (rxn05401_c0), EC 1.1.1.0
   NADPH + H+ + 13-methyl-3-oxo-tetra-decanoyl-ACP <=> NADP + 13-methyl-3-hydroxy-tetra-decanoyl-ACP  (cytosol_0)
   Genes: fig|1736347.4.peg.23 or fig|1736347.4.peg.142 or fig|1736347.4.peg.639 or fig|1736347.4.peg.2359 or fig|1736347.4.peg.594 or fig|1736347.4.peg.2233 or fig|1736347.4.peg.1561 or fig|1736347.4.peg.601 or fig|1736347.4.peg.1321 or fig|1736347.4.peg.266 or fig|1736347.4.peg.2232

104. 13-methyl-3-hydroxy-tetra-decanoyl-ACP hydro-lyase (rxn05402_c0), EC 4.2.1.0
   13-methyl-3-hydroxy-tetra-decanoyl-ACP => 13-methyl-trans-tetra-dec-2-enoyl-ACP + H2O  (cytosol_0)
   Genes: unknown gene

105. 13-methyl-trans-tetra-dec-2-enoyl-ACP:NADP+ oxidoreductase (A-specific) (rxn05403_c0), EC 1.3.1.0
   NADPH + H+ + 13-methyl-trans-tetra-dec-2-enoyl-ACP => NADP + 13-methyl-tetra-decanoyl-ACP  (cytosol_0)
   Genes: fig|1736347.4.peg.64

106. 13-methyl-tetra-decanoyl-ACP:malonyl-[acyl-carrier-protein] C-acyltransferase (decarboxylating) (rxn05404_c0), EC 2.3.1.0
   Malonyl-acyl-carrierprotein- + 13-methyl-tetra-decanoyl-ACP => CO2 + ACP + 15-methyl-3-oxo-hexa-decanoyl-ACP  (cytosol_0)
   Genes: fig|1736347.4.peg.199 and fig|1736347.4.peg.197

107. 15-methyl-3-oxo-hexa-decanoyl-ACP:NADP+ oxidoreductase (rxn05405_c0), EC 1.1.1.0
   NADPH + H+ + 15-methyl-3-oxo-hexa-decanoyl-ACP <=> NADP + 15-methyl-3-hydroxy-hexa-decanoyl-ACP  (cytosol_0)
   Genes: fig|1736347.4.peg.2232 or fig|1736347.4.peg.266 or fig|1736347.4.peg.1321 or fig|1736347.4.peg.601 or fig|1736347.4.peg.1561 or fig|1736347.4.peg.2233 or fig|1736347.4.peg.594 or fig|1736347.4.peg.639 or fig|1736347.4.peg.2359 or fig|1736347.4.peg.23 or fig|1736347.4.peg.142

108. 15-methyl-3-hydroxy-hexa-decanoyl-ACP hydro-lyase (rxn05406_c0), EC 4.2.1.0
   15-methyl-3-hydroxy-hexa-decanoyl-ACP => 15-methyl-trans-hexa-dec-2-enoyl-ACP + H2O  (cytosol_0)
   Genes: unknown gene

109. 15-methyl-trans-hexa-dec-2-enoyl-ACP:NADP+ oxidoreductase (A-specific) (rxn05407_c0), EC 1.3.1.0
   NADPH + H+ + 15-methyl-trans-hexa-dec-2-enoyl-ACP => NADP + 15-methyl-hexa-decanoyl-ACP  (cytosol_0)
   Genes: fig|1736347.4.peg.64

110. 6-methyl-octanoyl-ACP:malonyl-[acyl-carrier-protein] C-acyltransferase (decarboxylating) (rxn05367_c0), EC 2.3.1.0
   Malonyl-acyl-carrierprotein- + 6-methyl-octanoyl-ACP => CO2 + ACP + 8-methyl-3-oxo-decanoyl-ACP  (cytosol_0)
   Genes: fig|1736347.4.peg.197 and fig|1736347.4.peg.199

111. 8-methyl-3-oxo-decanoyl-ACP:NADP+ oxidoreductase (rxn05368_c0), EC 1.1.1.0
   NADPH + H+ + 8-methyl-3-oxo-decanoyl-ACP <=> NADP + 8-methyl-3-hydroxy-decanoyl-ACP  (cytosol_0)
   Genes: fig|1736347.4.peg.639 or fig|1736347.4.peg.2359 or fig|1736347.4.peg.23 or fig|1736347.4.peg.142 or fig|1736347.4.peg.594 or fig|1736347.4.peg.601 or fig|1736347.4.peg.1561 or fig|1736347.4.peg.2233 or fig|1736347.4.peg.2232 or fig|1736347.4.peg.266 or fig|1736347.4.peg.1321

112. 8-methyl-3-hydroxy-decanoyl-ACP hydro-lyase (rxn05369_c0), EC 4.2.1.0
   8-methyl-3-hydroxy-decanoyl-ACP => H2O + 8-methyl-trans-dec-2-enoyl-ACP  (cytosol_0)
   Genes: unknown gene

113. 8-methyl-trans-dec-2-enoyl-ACP:NADP+ oxidoreductase (A-specific) (rxn05370_c0), EC 1.3.1.0
   NADPH + H+ + 8-methyl-trans-dec-2-enoyl-ACP => NADP + 8-methyl-decanoyl-ACP  (cytosol_0)
   Genes: fig|1736347.4.peg.64

114. 8-methyl-decanoyl-ACP:malonyl-[acyl-carrier-protein] C-acyltransferase (decarboxylating) (rxn05371_c0), EC 2.3.1.0
   Malonyl-acyl-carrierprotein- + 8-methyl-decanoyl-ACP => CO2 + ACP + 10-methyl-3-oxo-dodecanoyl-ACP  (cytosol_0)
   Genes: fig|1736347.4.peg.199 and fig|1736347.4.peg.197

115. 10-methyl-3-oxo-dodecanoyl-ACP:NADP+ oxidoreductase (rxn05372_c0), EC 1.1.1.0
   NADPH + H+ + 10-methyl-3-oxo-dodecanoyl-ACP <=> NADP + 10-methyl-3-hydroxy-dodecanoyl-ACP  (cytosol_0)
   Genes: fig|1736347.4.peg.1321 or fig|1736347.4.peg.266 or fig|1736347.4.peg.2232 or fig|1736347.4.peg.2233 or fig|1736347.4.peg.1561 or fig|1736347.4.peg.601 or fig|1736347.4.peg.594 or fig|1736347.4.peg.23 or fig|1736347.4.peg.142 or fig|1736347.4.peg.2359 or fig|1736347.4.peg.639

116. 10-methyl-3-hydroxy-dodecanoyl-ACP hydro-lyase (rxn05373_c0), EC 4.2.1.0
   10-methyl-3-hydroxy-dodecanoyl-ACP => H2O + 10-methyl-trans-dodec-2-enoyl-ACP  (cytosol_0)
   Genes: unknown gene

117. 10-methyl-trans-dodec-2-enoyl-ACP:NADP+ oxidoreductase (A-specific) (rxn05374_c0), EC 1.3.1.0
   NADPH + H+ + 10-methyl-trans-dodec-2-enoyl-ACP => NADP + 10-methyl-dodecanoyl-ACP  (cytosol_0)
   Genes: fig|1736347.4.peg.64

118. 10-methyl-dodecanoyl-ACP:malonyl-[acyl-carrier-protein] C-acyltransferase (decarboxylating) (rxn05375_c0), EC 2.3.1.0
   Malonyl-acyl-carrierprotein- + 10-methyl-dodecanoyl-ACP => CO2 + ACP + 12-methyl-3-oxo-tetra-decanoyl-ACP  (cytosol_0)
   Genes: fig|1736347.4.peg.197 and fig|1736347.4.peg.199

119. 12-methyl-3-oxo-tetra-decanoyl-ACP:NADP+ oxidoreductase (rxn05376_c0), EC 1.1.1.0
   NADPH + H+ + 12-methyl-3-oxo-tetra-decanoyl-ACP <=> NADP + 12-methyl-3-hydroxy-tetra-decanoyl-ACP  (cytosol_0)
   Genes: fig|1736347.4.peg.142 or fig|1736347.4.peg.23 or fig|1736347.4.peg.2359 or fig|1736347.4.peg.639 or fig|1736347.4.peg.594 or fig|1736347.4.peg.601 or fig|1736347.4.peg.1561 or fig|1736347.4.peg.2233 or fig|1736347.4.peg.266 or fig|1736347.4.peg.2232 or fig|1736347.4.peg.1321